Cell wall biosynthesis in Lachnoclostridium nov ERR171273
Subsystem of AGORA2 Lachnoclostridium nov ERR171273, a genome-scale metabolic model of Lachnoclostridium nov ERR171273, version 2.01. It holds 44 reactions and 20 genes.
Reactions are grouped by the subsystem they have in other AGORA2 strains.

- N-Acetyl-beta-D-mannosaminyl-1,4-N-acetyl-D- glucosaminyldiphosphoundecaprenol + 45 CDPglycerol ⇌ 45 CMP + 45 H+ + Prenol-45n teichoic acid in the cytoplasm. CDP-glycerol polyglycerophosphate glycerophosphotransferase, no gene assigned. MetaNetX MNXR28650.
- 45 D-alanine + 45 ATP + Prenol-45n teichoic acid → 45 AMP + 45 H2O + 45 Diphosphate + Prenol-45n teichoic acid-alanine substituted in the cytoplasm. D-alanine-polyphosphoribitol ligase, no gene assigned. MetaNetX MNXR28649.
- Peptidoglycan polymer (n-1 subunits) + Prenol-45n teichoic acid-alanine substituted ⇌ glycerol teichoic acid (n=45), linked, D-ala substituted + Undecaprenyl phosphate in the cytoplasm. Teichoic acid D-alanine substituted export, encoded by (ERR171273.contigs.RAST.CDS.2747 or ERR171273.contigs.RAST.CDS.2919) and unknown gene. MetaNetX MNXR28654.
- UDP-N-acetyl-alpha-D-glucosamine(2-) + Undecaprenyl phosphate → UMP + Undecaprenyl diphospho N-acetyl-glucosamine in the cytoplasm. UDP-N-acetylglucosamine:undecaprenylphosphate N-acetylglucosamine -1-phosphate transferase (EC 2.7.8.33), no gene assigned. MetaNetX MNXR81467.
- H2O + 30 UDP-N-acetyl-D-galactosamine(2-) + 30 UDPglucose ⇌ minor teichoic acid (acetylgalactosamine glucose phosphate, n=30) + 30 UDP + 30 UMP in the cytoplasm. Minor teichoic acid synthesis (n=30), no gene assigned. MetaNetX MNXR84311.
- UDP-N-acetylmuramoyl-L-alanyl-gamma-D-glutamyl-L-lysyl-D-alanyl-D-alanine + Undecaprenyl phosphate → Undecaprenyl-diphospho-N-acetylmuramoyl-L-alanyl-gamma-D-glutamyl-L-lysyl-D-alanyl-D-alanine + UMP in the cytoplasm. phospho-N-acetylmuramoyl-pentapeptide-transferase (gamma-glutamate) (EC 2.7.8.13), encoded by ERR171273.contigs.RAST.CDS.2841. MetaNetX MNXR55822.
- Undecaprenyl-diphospho-N-acetylmuramoyl-L-alanyl-gamma-D-glutamyl-L-lysyl-D-alanyl-D-alanine + UDP-N-acetyl-alpha-D-glucosamine(2-) → H+ + Undecaprenyl-diphospho-N-acetylmuramoyl-(N-acetylglucosamine)-L-alanyl-gamma-D-glutamyl-L-lysyl-D-alanyl-D-alanine + UDP in the cytoplasm. UDP-N-acetylglucosamine-N-acetylmuramyl-(pentapeptide)pyrophosphoryl-undecaprenol N-acetylglucosamine transferase (EC 2.4.1.227), encoded by ERR171273.contigs.RAST.CDS.3006. MetaNetX MNXR55984.
- ATP + Ammonium + Undecaprenyl-diphospho-N-acetylmuramoyl-(N-acetylglucosamine)-L-alanyl-gamma-D-glutamyl-L-lysyl-D-alanyl-D-alanine → ADP + H+ + phosphate + Undecaprenyl-diphospho-N-acetylmuramoyl-(N-acetylglucosamine)-L-alanyl-D-isoglutaminyl-L-lysyl-D-alanyl-D-alanine in the cytoplasm. glutamine synthetase (uaaGgla) (EC 6.3.1.2), encoded by ERR171273.contigs.RAST.CDS.385. MetaNetX MNXR83020.
- Undecaprenyl phosphate + UDP-N-acetylmuramoyl-L-alanyl-D-glutamyl-meso-2,6-diaminopimeloyl-D-alanyl-D-alanine → Undecaprenyl-diphospho-N-acetylmuramoyl-L-alanyl-D-glutamyl-meso-2,6-diaminopimeloyl-D-alanyl-D-alanine + UMP in the cytoplasm. phospho-N-acetylmuramoyl-pentapeptide-transferase (meso-2,6-diaminopimelate) (EC 2.7.8.13), encoded by ERR171273.contigs.RAST.CDS.2841. MetaNetX MNXR4101.
- UDP-N-acetyl-alpha-D-glucosamine(2-) + Undecaprenyl-diphospho-N-acetylmuramoyl-L-alanyl-D-glutamyl-meso-2,6-diaminopimeloyl-D-alanyl-D-alanine → H+ + Undecaprenyl-diphospho-N-acetylmuramoyl-(N-acetylglucosamine)-L-ala-D-glu-meso-2,6-diaminopimeloyl-D-ala-D-ala + UDP in the cytoplasm. UDP-N-acetylglucosamine-N-acetylmuramyl-(pentapeptide)pyrophosphoryl-undecaprenol N-acetylglucosamine transferase (EC 2.4.1.227), encoded by ERR171273.contigs.RAST.CDS.3006. MetaNetX MNXR55985.
- ATP + Ammonium + Undecaprenyl-diphospho-N-acetylmuramoyl-(N-acetylglucosamine)-L-ala-D-glu-meso-2,6-diaminopimeloyl-D-ala-D-ala → ADP + H+ + phosphate + Undecaprenyl-diphospho-N-acetylmuramoyl-(N-acetylglucosamine)-L-alanyl-D-glutaminyl-meso-2,6-diaminopimeloyl-D-alanyl-D-alanine in the cytoplasm. glutamine synthetase (uaagmda) (EC 6.3.1.2), encoded by ERR171273.contigs.RAST.CDS.385. MetaNetX MNXR83021.
- Peptidoglycan polymer (n-1 subunits) + H+ + Undecaprenyl-diphospho-N-acetylmuramoyl-(N-acetylglucosamine)-L-ala-D-glu-meso-2,6-diaminopimeloyl-D-ala-D-ala → Peptidoglycan polymer (n subunits) + CO2 + Undecaprenyl diphosphate in the cytoplasm. Peptidoglycan subunit synthesis, encoded by ERR171273.contigs.RAST.CDS.894. MetaNetX MNXR67415.
- H2O + Undecaprenyl diphosphate → H+ + phosphate + Undecaprenyl phosphate in the cytoplasm. undecaprenyl-diphosphatase (EC 3.6.1.27), encoded by ERR171273.contigs.RAST.CDS.1873. MetaNetX MNXR55989.
- Peptidoglycan polymer (n-1 subunits) + Prenol-45n teichoic acid-glucose substituted ⇌ glycerol teichoic acid (n=45), linked, glucose substituted + Undecaprenyl phosphate in the cytoplasm. Teichoic acid glucose substituted export, encoded by unknown gene and (ERR171273.contigs.RAST.CDS.2747 or ERR171273.contigs.RAST.CDS.2919). MetaNetX MNXR28653.
- Peptidoglycan polymer (n-1 subunits) + Prenol-45n teichoic acid ⇌ glycerol teichoic acid (n=45), linked, unsubstituted + Undecaprenyl phosphate in the cytoplasm. Teichoic acid unsubstituted export, encoded by unknown gene and (ERR171273.contigs.RAST.CDS.2919 or ERR171273.contigs.RAST.CDS.2747). MetaNetX MNXR28652.
- Prenol-45n teichoic acid + 45 UDPglucose ⇌ 45 H+ + Prenol-45n teichoic acid-glucose substituted + 45 UDP in the cytoplasm. Polyglycerol-phosphate alpha-glucosyltransferase, no gene assigned. MetaNetX MNXR80491.
- Acetyl-CoA + D-Glucosamine 1-phosphate → N-Acetyl-D-glucosamine 1-phosphate + CoA + H+ in the cytoplasm. glucosamine-1-phosphate N-acetyltransferase (EC 2.3.1.157), encoded by ERR171273.contigs.RAST.CDS.2345 and unknown gene. MetaNetX MNXR2417.
- ATP + Ammonium + Undecaprenyl-diphospho-N-acetylmuramoyl-(N-acetylglucosamine)-L-alanyl-D-glutamyl-L-lysyl-D-alanyl-D-alanine → ADP + H+ + phosphate + Undecaprenyl-diphospho-N-acetylmuramoyl-(N-acetylglucosamine)-L-alanyl-D-glutaminyl-L-lysyl-D-alanyl-D-alanine in the cytoplasm. glutamine synthetase (uaaAgld) (EC 6.3.1.2), encoded by ERR171273.contigs.RAST.CDS.385. MetaNetX MNXR83019.
- Glycerol 3-phosphate + fa6coa,Iso-C16:0 CoA Isohexadecanoyl-CoA ⇌ 1-hexadecanoyl-sn-glycerol 3-phosphate + CoA in the cytoplasm. Hexadecanoyl(palmitoyl)-glycerol-3-phosphate O-acyltransferase, encoded by ERR171273.contigs.RAST.CDS.1182 and ERR171273.contigs.RAST.CDS.2088. MetaNetX MNXR80496.
- 1,2-Diisoheptadecanoyl-sn-glycerol + UDPglucose ⇌ H+ + Monoglucosyl-1,2 diisoheptadecanoylglycerol + UDP in the cytoplasm. isoheptadecanoyl-UDP-glucosyltransferase (monoglucosyl), encoded by ERR171273.contigs.RAST.CDS.642. MetaNetX MNXR80528.
- Monoglucosyl-1,2 diisoheptadecanoylglycerol + UDPglucose ⇌ Diglucosyl-1,2 diisoheptadecanoylglycerol + H+ + UDP in the cytoplasm. isoheptadecanoyl-UDP-glucosyltransferase (diglucosyl), encoded by ERR171273.contigs.RAST.CDS.642. MetaNetX MNXR80519.
- 1,2-Diisopentadecanoyl-sn-glycerol + UDPglucose ⇌ H+ + Monoglucosyl-1,2 diisopentadecanoylglycerol + UDP in the cytoplasm. isopentadecanoyl-UDP-glucosyltransferase (monoglucosyl), encoded by ERR171273.contigs.RAST.CDS.642. MetaNetX MNXR80531.
- Monoglucosyl-1,2 diisopentadecanoylglycerol + UDPglucose ⇌ Diglucosyl-1,2 diisopentadecanoylglycerol + H+ + UDP in the cytoplasm. isopentadecanoyl-UDP-glucosyltransferase (diglucosyl), encoded by ERR171273.contigs.RAST.CDS.642. MetaNetX MNXR80522.
- 1,2-Diisotetradecanoyl-sn-glycerol + UDPglucose ⇌ H+ + Monoglucosyl-1,2 diisotetradecanoylglycerol + UDP in the cytoplasm. isotetradecanoyl-UDP-glucosyltransferase (monoglucosyl), encoded by ERR171273.contigs.RAST.CDS.642. MetaNetX MNXR80530.
- Monoglucosyl-1,2 diisotetradecanoylglycerol + UDPglucose ⇌ Diglucosyl-1,2 diisotetradecanoylglycerol + H+ + UDP in the cytoplasm. isotetradecanoyl-UDP-glucosyltransferase (diglucosyl), encoded by ERR171273.contigs.RAST.CDS.642. MetaNetX MNXR80521.
- 1,2-Diisohexadecanoyl-sn-glycerol + UDPglucose ⇌ H+ + Monoglucosyl-1,2 diisohexadecanoylglycerol + UDP in the cytoplasm. isohexadecanoyl-UDP-glucosyltransferase (monoglucosyl), encoded by ERR171273.contigs.RAST.CDS.642. MetaNetX MNXR80533.
- Monoglucosyl-1,2 diisohexadecanoylglycerol + UDPglucose ⇌ Diglucosyl-1,2 diisohexadecanoylglycerol + H+ + UDP in the cytoplasm. isohexadecanoyl-UDP-glucosyltransferase (diglucosyl), encoded by ERR171273.contigs.RAST.CDS.642. MetaNetX MNXR80524.
- 1,2-Diacyl-sn-glycerol (ditetradecanoyl, n-C14:0) + UDPglucose ⇌ H+ + Monoglucosyl-1,2 dimyristoylglycerol + UDP in the cytoplasm. Myristoyl-UDP-glucosyltransferase monoglucosyl, encoded by ERR171273.contigs.RAST.CDS.642. MetaNetX MNXR80526.
- Monoglucosyl-1,2 dimyristoylglycerol + UDPglucose ⇌ Diglucosyl-1,2 dimyristoylglycerol + H+ + UDP in the cytoplasm. Myristoyl-UDP-glucosyltransferase diglucosyl, encoded by ERR171273.contigs.RAST.CDS.642. MetaNetX MNXR80517.
- D-Glucosamine 1-phosphate ⇌ D-Glucosamine 6-phosphate in the cytoplasm. phosphoglucosamine mutase (EC 5.4.2.10), encoded by ERR171273.contigs.RAST.CDS.1703 or ERR171273.contigs.RAST.CDS.2468. MetaNetX MNXR4183.
- 1,2-Diacyl-sn-glycerol (dihexadecanoyl, n-C16:0) + UDPglucose ⇌ H+ + Monoglucosyl-1,2 dipalmitoylglycerol + UDP in the cytoplasm. Palmitoyl-UDP-glucosyltransferase monoglucosyl, encoded by ERR171273.contigs.RAST.CDS.642. MetaNetX MNXR80525.
- Monoglucosyl-1,2 dipalmitoylglycerol + UDPglucose ⇌ Diglucosyl-1,2 dipalmitoylglycerol + H+ + UDP in the cytoplasm. Palmitoyl-UDP-glucosyltransferase diglucosyl, encoded by ERR171273.contigs.RAST.CDS.642. MetaNetX MNXR80516.
- Glycerol 3-phosphate + Stearoyl-CoA (n-C18:0CoA) → 1-octadecanoyl-sn-glycerol 3-phosphate + CoA in the cytoplasm. Stearoyl-glycerol-3-phosphate O-acyltransferase, encoded by ERR171273.contigs.RAST.CDS.1182 and ERR171273.contigs.RAST.CDS.2088. MetaNetX MNXR92341.
- 1,2-Diacyl-sn-glycerol (dioctadecanoyl, n-C18:0) + UDPglucose → H+ + Monoglucosyl-1,2 distearoylglycerol + UDP in the cytoplasm. Stearoyl-UDP-glucosyltransferase monoglucosyl, encoded by ERR171273.contigs.RAST.CDS.642. MetaNetX MNXR94335.
- Monoglucosyl-1,2 distearoylglycerol + UDPglucose → Diglucosyl-1,2 distearoylglycerol + H+ + UDP in the cytoplasm. Stearoyl-UDP-glucosyltransferase diglucosyl, encoded by ERR171273.contigs.RAST.CDS.642. MetaNetX MNXR80518.
- Glycerol 3-phosphate + Tetradecanoyl-CoA (n-C14:0CoA) ⇌ 1-tetradecanoyl-sn-glycerol 3-phosphate + CoA in the cytoplasm. Tetradecanoyl-CoA(myristoyl)-glycerol-3-phosphate O-acyltransferase, encoded by ERR171273.contigs.RAST.CDS.1182 and ERR171273.contigs.RAST.CDS.2088. MetaNetX MNXR28660.
- dTDP-4-dehydro-6-deoxy-alpha-D-glucose(2-) → dTDP-4-dehydro-6-deoxy-L-mannose(2-) in the cytoplasm. DTDP-4-Dehydrorhamnose 3, 5-Epimerase (EC 5.1.3.13), encoded by ERR171273.contigs.RAST.CDS.2754. MetaNetX MNXR74752.
- H+ + NADPH + UDP-N-acetyl-3-O-(1-carboxyvinyl)-D-glucosamine → NADP+ + UDP-N-acetylmuramate in the cytoplasm. UDP-N-acetylenolpyruvoylglucosamine reductase (EC 1.1.1.158), encoded by ERR171273.contigs.RAST.CDS.2037. MetaNetX MNXR55988.
- L-alanine + ATP + UDP-N-acetylmuramate → ADP + H+ + phosphate + UDP-N-acetylmuramoyl-L-alanine in the cytoplasm. UDP-N-acetylmuramoyl-L-alanine synthetase (EC 6.3.2.8), encoded by ERR171273.contigs.RAST.CDS.2459. MetaNetX MNXR55986.
- ATP + D-Glutamate + UDP-N-acetylmuramoyl-L-alanine → ADP + H+ + phosphate + UDP-N-acetylmuramoyl-L-alanyl-D-glutamate in the cytoplasm. UDP-N-acetylmuramoyl-L-alanyl-D-glutamate synthetase (EC 6.3.2.9), encoded by ERR171273.contigs.RAST.CDS.2842. MetaNetX MNXR5205.
- meso-2,6-Diaminoheptanedioate + ATP + UDP-N-acetylmuramoyl-L-alanyl-D-glutamate → ADP + H+ + phosphate + UDP-N-acetylmuramoyl-L-alanyl-D-gamma-glutamyl-meso-2,6-diaminopimelate in the cytoplasm. UDP-N-acetylmuramoyl-L-alanyl-D-glutamyl-meso-2,6-diaminopimelate synthetase (EC 6.3.2.13), encoded by ERR171273.contigs.RAST.CDS.1814. MetaNetX MNXR5186.
- D-Alanyl-D-alanine + ATP + UDP-N-acetylmuramoyl-L-alanyl-D-gamma-glutamyl-meso-2,6-diaminopimelate → ADP + H+ + phosphate + UDP-N-acetylmuramoyl-L-alanyl-D-glutamyl-meso-2,6-diaminopimeloyl-D-alanyl-D-alanine in the cytoplasm. UDP-N-acetylmuramoyl-L-alanyl-D-glutamyl-meso-2,6-diaminopimeloyl-D-alanyl-D-alanine synthetase (EC 6.3.2.15), no gene assigned. MetaNetX MNXR5251.
- Farnesyl diphosphate + 8 Isopentenyl diphosphate → 8 Diphosphate + Undecaprenyl diphosphate in the cytoplasm. Undecaprenyl diphosphate synthase (EC 2.5.1.31), encoded by ERR171273.contigs.RAST.CDS.1077. MetaNetX MNXR55990.
- 2-Octaprenyl-6-methoxy-1,4-benzoquinone + S-Adenosyl-L-methionine → 2-Octaprenyl-3-methyl-6-methoxy-1,4-benzoquinone + S-Adenosyl-L-homocysteine + H+ in the cytoplasm. URFGTT (EC 2.1.1.-), encoded by ERR171273.contigs.RAST.CDS.399. MetaNetX MNXR56039.